One subsystem of blankName (saracardoso/Metabolic_Models), a genome-scale metabolic model of Homo sapiens: 61 reactions and 39 genes.

1. MAR01305, EC 1.14.99.1
   arachidonate + 2 O2 -> prostaglandin G2  (endoplasmic reticulum)
   Genes: PTGS2 or PTGS1
   Evidence: PMID 4521806, 4776443 Closed in the default model.

2. MAR01307, EC 1.14.99.1
   2 H+ + prostaglandin G2 -> H2O + prostaglandin H2  (endoplasmic reticulum)
   Genes: PTGS2 or PTGS1
   Evidence: PMID 4514999 Closed in the default model.

3. MAR01308, EC 5.3.99.4
   prostaglandin H2 -> prostaglandin I2  (endoplasmic reticulum)
   Genes: PTGIS
   Evidence: PMID 15115769 Closed in the default model.

4. MAR01313, EC 5.3.99.5
   prostaglandin H2 -> thromboxane A2  (endoplasmic reticulum)
   Genes: TBXAS1
   Evidence: PMID 7925341, 11465543

5. MAR01315
   H2O + thromboxane A2 <-> thromboxane B2  (endoplasmic reticulum)

6. MAR01310
   6-oxo-prostaglandin F1alpha -> H2O + prostaglandin I2  (endoplasmic reticulum)
   Evidence: PMID 10534257 Closed in the default model.

7. NAD Dependent 11-Hydroxythromboxane B2 Dehydrogenase
   11-dehydro-thromboxane B2 + H+ + NADH <-> NAD+ + thromboxane B2  (cytosol)

8. MAR01319
   6-oxo-prostaglandin E1 + H+ + NADH <-> 6-oxo-prostaglandin F1alpha + NAD+  (cytosol)

9. MAR01318
   6-oxo-prostaglandin F1alpha -> H2O + prostaglandin I2  (cytosol) Closed in the default model.

10. MAR01320
   6-oxo-prostaglandin F1alpha + 2 H+ + 2 NADH <-> H2O + 2 NAD+ + prostaglandin F1alpha  (cytosol)

11. MAR01321, EC 4.2.1.-
   H2O + prostaglandin A2 <-> prostaglandin E2  (cytosol)
   Genes: RPP14 or SCARF2
   Evidence: PMID 10200320, 234423

12. MAR01324
   H2O + prostaglandin B2 <-> prostaglandin E2  (cytosol)
   Evidence: PMID 11447235

13. MAR01341, EC 3.1.-.-
   H2O + prostaglandin-PGE2-glyceryl ester <-> glycerol + H+ + prostaglandin E2  (cytosol)
   Evidence: PMID 11447235

14. MAR01342, EC 3.1.-.-
   H2O + prostaglandin-PGE2-1-glyceryl ester <-> glycerol + H+ + prostaglandin E2  (cytosol)
   Evidence: PMID 11447235

15. MAR01343, EC 3.1.-.-
   H2O + prostaglandin-PGE2-3-glyceryl ester <-> glycerol + H+ + prostaglandin E2  (cytosol)
   Evidence: PMID 11447235

16. MAR01347, EC 3.5.1.99
   2-arachidonoylglycerol + H2O <-> arachidonate + glycerol + H+  (cytosol)
   Genes: FAAH
   Evidence: PMID 12023533, 11585048

17. MAR01346, EC 3.5.1.99
   arachidonate + ethanolamine -> anandamide + H2O  (cytosol)
   Genes: FAAH
   Evidence: PMID 11585048, 12023533, 12060782, 11585048

18. MAR01364
   arachidonate + O2- -> 12-peroxy-(5Z,8Z,10E,14Z)-eicosatetraenoate + H+  (cytosol)
   Evidence: PMID 2123555 Closed in the default model.

19. MAR01365
   12-peroxy-(5Z,8Z,10E,14Z)-eicosatetraenoate + ascorbate + O2 -> 11,15-cyclo-12,14-cycloperoxy-8-hydroperoxy-(5Z,9E)-eicosadienoate + monodehydroascorbate  (cytosol)
   Evidence: PMID 2123555

20. MAR01366
   11,15-cyclo-12,14-cycloperoxy-8-hydroperoxy-(5Z,9E)-eicosadienoate + 4 H+ <-> 11,15-cyclo-8,12,14-trihydroxy-(5Z,9E)-eicosadienoic acid + H2O  (cytosol)
   Evidence: PMID 2123555

21. MAR01322, EC 5.3.-.-
   prostaglandin A2 -> prostaglandin C2  (cytosol)
   Evidence: PMID 234423 Closed in the default model.

22. MAR01323, EC 5.3.3.9
   prostaglandin B2 -> prostaglandin C2  (cytosol)
   Evidence: PMID 234423 Closed in the default model.

23. MAR01328
   15-keto-prostaglandin F2alpha + H+ + NADH <-> NAD+ + prostaglandin F2alpha  (cytosol)

24. MAR01325, EC 1.1.1.188
   NAD+ + prostaglandin F2alpha -> H+ + NADH + prostaglandin H2  (cytosol)
   Genes: AKR1C3 Closed in the default model.

25. MAR01312, EC 5.3.99.3
   prostaglandin H2 -> prostaglandin E2  (cytosol)
   Genes: PTGES3 or PTGES2 or PTGES
   Evidence: PMID 10922363 Closed in the default model.

26. MAR01330, EC 5.3.99.2
   prostaglandin H2 -> prostaglandin D2  (cytosol)
   Genes: PTGDS or HPGDS Closed in the default model.

27. MAR01329, EC 1.1.1.188
   H+ + NADPH + prostaglandin D2 <-> NADP+ + prostaglandin F2alpha  (cytosol)
   Genes: AKR1C3

28. MAR01326, EC 1.1.1.188
   NADP+ + prostaglandin F2alpha -> H+ + NADPH + prostaglandin H2  (cytosol)
   Genes: AKR1C3
   Evidence: PMID 12543809, 7948008

29. MAR01339, EC 5.3.99.5
   12(S)-HHT + H+ + malonic-dialdehyde <-> prostaglandin H2  (cytosol)
   Genes: TBXAS1
   Evidence: PMID 6812567, 6440597, 11097184, 6440597

30. MAR01327, EC 1.1.1.184, 1.1.1.189
   NADP+ + prostaglandin F2alpha -> H+ + NADPH + prostaglandin E2  (cytosol)
   Genes: DHRS4 or CBR1 or CBR3 or AKR1C3 Closed in the default model.

31. MAR01334
   15-deoxy-PGD2 + H2O <-> prostaglandin D2  (cytosol)
   Evidence: PMID 8521498, 11786541

32. MAR01336
   15-dehydro-prostaglandin D2 + H+ + NADPH <-> NADP+ + prostaglandin D2  (cytosol)

33. MAR01338
   15-deoxy-delta-12,14-PGD2 + H2O <-> prostaglandin D2  (cytosol)

34. MAR01383
   9-deoxy-delta12-PGD2 + H2O <-> 2 H+ + prostaglandin D2  (cytosol)
   Evidence: PMID 9755286

35. MAR01333
   H2O + prostaglandin J2 <-> prostaglandin D2  (endoplasmic reticulum)
   Evidence: PMID 9755286, 10200320, 10200320, 11786541, 8521498, 8521498, 11786541

36. MAR01335
   delta-12-prostaglandin J2 + H2O -> prostaglandin D2  (endoplasmic reticulum)
   Evidence: PMID 9755286 Closed in the default model.

37. MAR01337
   13,14-dihydro-15-keto-PGD2 <-> 15-dehydro-prostaglandin D2 + 2 H+  (cytosol)

38. MAR01344, EC 1.1.1.141
   15-oxo-prostaglandin E2-glyceryl ester + H+ + NADPH <-> NADP+ + prostaglandin-PGE2-glyceryl ester  (cytosol)
   Genes: HPGD

39. MAR01345
   H2O + prostaglandin-PGB2-glyceryl ester <-> prostaglandin-PGE2-glyceryl ester  (cytosol)
   Evidence: PMID 11447235

40. MAR01350, EC 1.14.99.1
   2-arachidonoylglycerol + O2 -> 12-hydroperoxyeicosatetraenoate-glyceryl-ester  (cytosol)
   Genes: PTGS2 or PTGS1
   Evidence: PMID 12244105

41. MAR01370, EC 2.5.1.18
   GSH + prostaglandin A2 <-> S-(PGA2)-glutathione  (cytosol)
   Genes: MGST1 or GSTO2 or GSTP1 or MGST2 or GSTT2 or GSTZ1 or GSTT2B or GSTM1 or GSTM5 or GSTM3 or MGST3 or PTGES or GSTO1 or HPGDS or GSTM4 or GSTA4 or GSTA3 or GSTA5 or GSTK1 or GSTM2 or GSTA1 or GSTA2
   Evidence: PMID 9755286

42. MAR01374
   15-deoxy-delta-12,14-PGJ2 + H2O <-> delta-12-prostaglandin J2  (cytosol)

43. MAR01373
   delta-12-prostaglandin J2 <-> prostaglandin J2  (cytosol)

44. MAR01332
   H2O + prostaglandin J2 -> prostaglandin D2  (cytosol)
   Evidence: PMID 9755286, 10200320, 10200320, 11786541, 8521498, 8521498, 11786541 Closed in the default model.

45. MAR01367, EC 1.1.1.188, 2.5.1.18
   GSH + prostaglandin J2 <-> S-(PGJ2)-glutathione  (cytosol)
   Genes: MGST1 or GSTO2 or GSTP1 or MGST2 or GSTT2 or GSTZ1 or GSTT2B or GSTM1 or GSTM5 or GSTM3 or MGST3 or PTGES or GSTO1 or HPGDS or GSTM4 or GSTA4 or GSTA3 or GSTA5 or AKR1C3 or GSTK1 or GSTM2 or GSTA1 or GSTA2
   Evidence: PMID 9755286, 9755286

46. MAR01379, EC 2.5.1.18
   delta-12-prostaglandin J2 + GSH <-> S-(9-deoxy-delta9,12-PGD2)-glutathione  (cytosol)
   Genes: MGST1 or GSTO2 or GSTP1 or MGST2 or GSTT2 or GSTZ1 or GSTT2B or GSTM1 or GSTM5 or GSTM3 or MGST3 or PTGES or GSTO1 or HPGDS or GSTM4 or GSTA4 or GSTA3 or GSTA5 or GSTK1 or GSTM2 or GSTA1 or GSTA2
   Evidence: PMID 9755286

47. MAR01382, EC 1.1.1.188
   H+ + NADPH + S-(9-deoxy-delta9,12-PGD2)-glutathione <-> NADP+ + S-(11-OH-9-deoxy-delta9,12-PGD2)-glutathione  (cytosol)
   Genes: AKR1C3
   Evidence: PMID 9755286

48. MAR01375
   15-deoxy-prostaglandin J2 + H2O -> prostaglandin J2  (cytosol)
   Evidence: PMID 10200320, 8521498, 11786541 Closed in the default model.

49. MAR01376
   15-deoxy-prostaglandin J2 + H2O -> delta-12-prostaglandin J2  (cytosol)
   Evidence: PMID 11786541, 8521498, 11786541, 8521498 Closed in the default model.

50. MAR01384, EC 2.5.1.18
   9-deoxy-delta12-PGD2 + GSH <-> S-(9-deoxy-delta12-PGD2)-glutathione  (cytosol)
   Genes: MGST1 or GSTO2 or GSTP1 or MGST2 or GSTT2 or GSTZ1 or GSTT2B or GSTM1 or GSTM5 or GSTM3 or MGST3 or PTGES or GSTO1 or HPGDS or GSTM4 or GSTA4 or GSTA3 or GSTA5 or GSTK1 or GSTM2 or GSTA1 or GSTA2
   Evidence: PMID 9755286

51. MAR01387, EC 1.1.1.188
   H+ + NADPH + S-(9-deoxy-delta12-PGD2)-glutathione <-> NADP+ + S-(11-hydroxy-9-deoxy-delta12-PGD2)-glutathione  (cytosol)
   Genes: AKR1C3
   Evidence: PMID 9755286

52. MAR01388, EC 1.13.11.33
   dihomo-gamma-linolenate + O2 -> 15-HpETrE  (cytosol)
   Genes: ALOX15 or ALOX15B

53. MAR01389
   15(S)-HETrE + H2O <-> 15-HpETrE + 2 H+  (cytosol)
   Evidence: PMID 10617998, 1329675

54. MAR01390, EC 1.14.99.1
   dihomo-gamma-linolenate + 2 O2 -> prostaglandin G1  (cytosol)
   Genes: PTGS2 or PTGS1
   Evidence: PMID 9115911, 9732298 Closed in the default model.

55. MAR01391, EC 1.14.99.1
   dihomo-gamma-linolenate + 2 O2 -> prostaglandin G1  (endoplasmic reticulum)
   Genes: PTGS2 or PTGS1
   Evidence: PMID 9115911, 9732298

56. MAR01393, EC 1.14.99.1
   2 H+ + prostaglandin G1 <-> H2O + prostaglandin H1  (endoplasmic reticulum)
   Genes: PTGS2 or PTGS1

57. MAR01395, EC 4.2.1.-
   H2O + prostaglandin A1 <-> prostaglandin E1  (cytosol)
   Genes: RPP14 or SCARF2
   Evidence: PMID 234423

58. MAR01394, EC 5.3.99.3
   prostaglandin E1 -> prostaglandin H1  (cytosol)
   Genes: PTGES3 or PTGES2 or PTGES
   Evidence: PMID 9732298, 9115911 Closed in the default model.

59. MAR01398, EC 2.5.1.18
   GSH + prostaglandin A1 <-> S-(PGA1)-glutathione  (cytosol)
   Genes: MGST1 or GSTO2 or GSTP1 or MGST2 or GSTT2 or GSTZ1 or GSTT2B or GSTM1 or GSTM5 or GSTM3 or MGST3 or PTGES or GSTO1 or HPGDS or GSTM4 or GSTA4 or GSTA3 or GSTA5 or GSTK1 or GSTM2 or GSTA1 or GSTA2
   Evidence: PMID 9755286

60. MAR01401, EC 5.3.3.9
   prostaglandin A1 -> prostaglandin C1  (cytosol)
   Evidence: PMID 234423 Closed in the default model.

61. MAR01402, EC 5.3.3.9
   prostaglandin B1 -> prostaglandin C1  (cytosol)
   Evidence: PMID 234423 Closed in the default model.

Genes: PTGS2, PTGS1, PTGIS, PTGES3, PTGES2, PTGES, TBXAS1, RPP14, SCARF2, AKR1C3, DHRS4, CBR1, CBR3, PTGDS, HPGDS, HPGD, FAAH, MGST1, GSTO2, GSTP1, MGST2, GSTT2, GSTZ1, GSTT2B, GSTM1, GSTM5, GSTM3, MGST3, GSTO1, GSTM4, GSTA4, GSTA3, GSTA5, GSTK1, GSTM2, GSTA1, GSTA2, ALOX15, ALOX15B

Subsystem: Prostaglandin biosynthesis